Biosynthesis of unsaturated fatty acids - Moraxella sp. K02
KEGG pathway mork01040
Organism: Moraxella sp. K02 (Prokaryotes > Bacteria > other Gammaproteobacteria > Moraxella)
Projected from a reference pathway through KEGG orthologs, so not all of it need apply to this organism.
Only part of this genome's gene assignments is listed here.
Class: Metabolism > Lipid metabolism

[Reactions]
- Palmitoyl-CoA => Hexadecanoic acid. Palmitoyl-CoA + H2O <=> CoA + Hexadecanoic acid (R01274, EC 3.1.2.20). Catalysed by acyl-CoA thioesterase II: MOXK02_01130.
